657317.3 (emmamglass/PATHGENN): beta-Alanine metabolism
Organism: Agathobacter rectalis M104/1
3 reactions and 3 genes.
The model file names no subsystems; reactions are grouped by the subsystem or pathway that their identifiers have in BiGG, VMH, KEGG or MetaCyc, so a group may be only a fragment of its pathway.
Identifiers like sme:SMa0151 are KEGG genes, often of other species, which seem to stand in for this genome's matching genes.

- H+ + Malonyl-CoA → CO2 + Acetyl-CoA in the cytosol. Malonyl-CoA Decarboxylase (EC 4.1.1.9), encoded by sme:SMa0151.
- L-Aspartate + H+ → beta-Alanine + CO2 in the cytosol. L-Aspartate 1-Carboxy-Lyase (Beta-Alanine-Forming) (EC 4.1.1.11, 4.1.1.15), encoded by ere:EUBREC_2499.
- beta-Alanine + Pantoate + ATP → PAN + PPi + AMP + 2 H+ in the cytosol. Pantoate:Beta-Alanine Ligase (Amp-Forming) (EC 6.3.2.1), encoded by era:ERE_07730.